Thiamine metabolism in Streptococcus equi subsp. zooepidemicus
Subsystem of 40041.89 (emmamglass/PATHGENN), a genome-scale metabolic model of Streptococcus equi subsp. zooepidemicus. It holds 3 reactions and 3 genes.
The model file names no subsystems; reactions are grouped by the subsystem or pathway that their identifiers have in BiGG, VMH, KEGG or MetaCyc, so a group may be only a fragment of its pathway.
The model names genes by KEGG entries, such as sez:Sez_0259. These are probably homologs, not this organism's own genes.

reaction | equation | compartment | EC | gene rule | PMID
Rxnqt-4191.D | Thiamine phosphate + H2O => Thiamin + Phosphate + H+ | cytosol | 3.1.3.-, 3.1.3.100, 3.1.3.2 | sez:Sez_0259 or psuu:Psuf_007680 | -
Thiamine Pyrophosphokinase | ATP + Thiamin <=> AMP + TPP + H+ | cytosol | 2.7.6.2 | seq:SZO_16970 | -
Thiamin Diphosphate Phosphohydrolase | H2O + TPP <=> Phosphate + H+ + Thiamine phosphate | cytosol | 3.6.1.15 | sez:Sez_0259 or psuu:Psuf_007680 | -